Cardiolipin Biosynthesis CL(16:1(9Z)/18:1(9Z)/22:6(4Z,7Z,10Z,13Z,16Z,19Z)/20:3(11Z,14Z,17Z)) (SMP0284502)

Organism: Mus musculus
Category: Metabolite Pathway / Metabolic

Description
Cardiolipin (CL) is an important component of the inner mitochondrial membrane where it constitutes about 20% of the total lipid composition. It is essential for the optimal function of numerous enzymes that are involved in mitochondrial energy metabolism (Wikipedia). Cardiolipin biosynthesis occurs mainly in the mitochondria, but there also exists an alternative synthesis route for CDP-diacylglycerol that takes place in the endoplasmic reticulum. This second route may supplement this pathway. All membrane-localized enzymes are coloured dark green in the image. First, dihydroxyacetone phosphate (or glycerone phosphate) from glycolysis is used by the cytosolic enzyme glycerol-3-phosphate dehydrogenase [NAD(+)] to synthesize sn-glycerol 3-phosphate. Second, the mitochondrial outer membrane enzyme glycerol-3-phosphate acyltransferase esterifies an acyl-group to the sn-1 position of sn-glycerol 3-phosphate to form 1-acyl-sn-glycerol 3-phosphate (lysophosphatidic acid or LPA). Third, the enzyme 1-acyl-sn-glycerol-3-phosphate acyltransferase converts LPA into phosphatidic acid (PA or 1,2-diacyl-sn-glycerol 3-phosphate) by esterifying an acyl-group to the sn-2 position of the glycerol backbone. PA is then transferred to the inner mitochondrial membrane to continue cardiolipin synthesis. Fourth, magnesium-dependent phosphatidate cytidylyltransferase catalyzes the conversion of PA into CDP-diacylglycerol. Fifth, CDP-diacylglycerol--glycerol-3-phosphate 3-phosphatidyltransferase synthesizes phosphatidylglycerophosphate (PGP). Sixth, phosphatidylglycerophosphatase and protein-tyrosine phosphatase dephosphorylates PGP to form phosphatidylglycerol (PG). Last, cardiolipin synthase catalyzes the synthesis of cardiolipin by transferring a phosphatidyl group from a second CDP-diacylglycerol to PG. It requires a divalent metal cation cofactor.

Proteins
Glycerol-3-phosphate dehydrogenase [NAD(+)], cytoplasmic (Gpd1, P13707); Glycerol-3-phosphate dehydrogenase [NAD(+)], cytoplasmic (Gpd1, Q5DTS5); 1-Acyl-sn-glycerol-3-phosphate acyltransferase epsilon (Agpat5, Q9D1E8); 1-acyl-sn-glycerol-3-phosphate acyltransferase epsilon (Agpat5, Q8CGN6); Phosphatidate cytidylyltransferase 2 (Cds2, Q99L43); Phosphatidate cytidylyltransferase 2 (Cds2, Q6NSU1); CDP-diacylglycerol--glycerol-3-phosphate 3-phosphatidyltransferase, mitochondrial (Pgs1, Q8BHF7); CDP-diacylglycerol--glycerol-3-phosphate 3-phosphatidyltransferase, mitochondrial (Pgs1, Q8R4R7); Phosphatidylglycerophosphatase and protein-tyrosine phosphatase 1 (Ptpmt1, Q66GT5); Phosphatidylglycerophosphatase and protein-tyrosine phosphatase 1 (Ptpmt1, Q9D622); Glycerol-3-phosphate acyltransferase; Cardiolipin synthase

Genes in the diagram
Gpam, Crls1

Metabolites
CDP-DG(16:1(9Z)/18:1(9Z)); Coenzyme A; Cytidine monophosphate; Cytidine triphosphate; Dihydroxyacetone phosphate; Glycerol 3-phosphate; Hydrogen Ion; LysoPA(16:1(9Z)/0:0); NAD; NADH; Oleoyl-CoA; PA(16:1(9Z)/18:1(9Z)); PG(16:0/16:0); PGP(16:1(9Z)/18:1(9Z)); Phosphate; Pyrophosphate; Water

Reactions among these elements
1. Dihydroxyacetone phosphate + NADH => Glycerol 3-phosphate + NAD; enzyme: Glycerol-3-phosphate dehydrogenase [NAD(+)], cytoplasmic (Gpd1)
2. LysoPA(16:1(9Z)/0:0) + Oleoyl-CoA => PA(16:1(9Z)/18:1(9Z)) + Coenzyme A; enzyme: 1-Acyl-sn-glycerol-3-phosphate acyltransferase epsilon (Agpat5)
3. Cytidine triphosphate + PA(16:1(9Z)/18:1(9Z)) => Pyrophosphate + CDP-DG(16:1(9Z)/18:1(9Z)); enzyme: Phosphatidate cytidylyltransferase 2 (Cds2)
4. CDP-DG(16:1(9Z)/18:1(9Z)) + Glycerol 3-phosphate => PGP(16:1(9Z)/18:1(9Z)) + Cytidine monophosphate; enzyme: CDP-diacylglycerol--glycerol-3-phosphate 3-phosphatidyltransferase, mitochondrial (Pgs1)

References
PMID 3027100, PMID 3755721, PMID 3015943, PMID 1721057, PMID 16682971, PMID 16141072